Transport, extracellular in Mus musculus (part 7 of 34)
Subsystem of Mus musculus (SchroederLabWSU/ecMMU1868-TPS), a genome-scale metabolic model of Mus musculus. It holds 6163 reactions and 291 genes.

1008. Amino Acid-Polyamine-Organocation (APC) TCDB:2.A.3.8.15 (r2039)
   L-Isoleucine [cytoplasm] + Ornithine [extracellular] -> L-Isoleucine [extracellular] + Ornithine [cytoplasm]
   Genes: Slc7a9

1009. Y+LAT2 Utilized transport (r1988)
   L-Arginine [cytoplasm] + L-Isoleucine [extracellular] + Sodium [extracellular] -> L-Arginine [extracellular] + L-Isoleucine [cytoplasm] + Sodium [cytoplasm]
   Genes: Slc7a6

1010. Y+LAT2 Utilized transport (r1989)
   L-Isoleucine [extracellular] + Sodium [extracellular] + Ornithine [cytoplasm] -> L-Isoleucine [cytoplasm] + Sodium [cytoplasm] + Ornithine [extracellular]
   Genes: Slc7a6

1011. Ornithine transport via diffusion (ORNt_EXP_1)
   Ornithine [extracellular] -> Ornithine [cytoplasm]
   Genes: Slc7a2

1012. Y+LAT2 Utilized transport (r1664)
   L-Lysine [extracellular] + Ornithine [cytoplasm] -> L-Lysine [cytoplasm] + Ornithine [extracellular]
   Genes: Slc7a6

1013. Serine/Lysine Na-dependent exchange (Ser in) (SERLYSNaex)
   L-Lysine [cytoplasm] + Sodium [extracellular] + L-Serine [extracellular] -> L-Lysine [extracellular] + Sodium [cytoplasm] + L-Serine [cytoplasm]
   Genes: Slc7a7 and Slc3a1

1014. Transport of L-Lysine into the intestinal cells by ATB0 transporter (LYSATB0tc)
   Chloride [extracellular] + L-Lysine [extracellular] + 2 Sodium [extracellular] -> Chloride [cytoplasm] + L-Lysine [cytoplasm] + 2 Sodium [cytoplasm]
   Genes: Slc6a14

1015. Y+LAT2 Utilized transport (reversible) (r1664_REV)
   L-Lysine [cytoplasm] + Ornithine [extracellular] -> L-Lysine [extracellular] + Ornithine [cytoplasm]
   Genes: Slc7a6

1016. L-lysine transport in via sodium symport (LYSt4_EXP_1)
   L-Lysine [extracellular] + Sodium [extracellular] -> L-Lysine [cytoplasm] + Sodium [cytoplasm]
   Genes: Slc6a14

1017. Y+LAT2 Utilized transport (r1912)
   Glycine [extracellular] + L-Lysine [cytoplasm] + Sodium [extracellular] -> Glycine [cytoplasm] + L-Lysine [extracellular] + Sodium [cytoplasm]
   Genes: Slc7a6

1018. L-lysine transport in via sodium symport (LYSt4_EXP_2)
   L-Lysine [extracellular] + Sodium [extracellular] -> L-Lysine [cytoplasm] + Sodium [cytoplasm]
   Genes: Slc22a5

1019. Y+LAT2 Utilized transport (r1917)
   L-Alanine [extracellular] + L-Lysine [cytoplasm] + Sodium [extracellular] -> L-Alanine [cytoplasm] + L-Lysine [extracellular] + Sodium [cytoplasm]
   Genes: Slc7a6

1020. LYStiDF (LYSt5r_EXP_1)
   L-Lysine [extracellular] -> L-Lysine [cytoplasm]
   Genes: Slc7a1

1021. Y+LAT2 Utilized transport (r1922)
   L-Glutamine [extracellular] + L-Lysine [cytoplasm] + Sodium [extracellular] -> L-Glutamine [cytoplasm] + L-Lysine [extracellular] + Sodium [cytoplasm]
   Genes: Slc7a6

1022. LYStiDF (LYSt5r_EXP_2)
   L-Lysine [extracellular] -> L-Lysine [cytoplasm]
   Genes: Slc7a2

1023. Y+LAT2 Utilized transport (r1932)
   L-Lysine [cytoplasm] + L-Methionine [extracellular] + Sodium [extracellular] -> L-Lysine [extracellular] + L-Methionine [cytoplasm] + Sodium [cytoplasm]
   Genes: Slc7a6

1024. LYStiDF (LYSt5r_EXP_3)
   L-Lysine [extracellular] -> L-Lysine [cytoplasm]
   Genes: Slc38a4

1025. Y+LAT2 Utilized transport (r1937)
   L-Lysine [cytoplasm] + Sodium [extracellular] + L-Tryptophan [extracellular] -> L-Lysine [extracellular] + Sodium [cytoplasm] + L-Tryptophan [cytoplasm]
   Genes: Slc7a6

1026. LYStiDF (LYSt5r_EXP_4)
   L-Lysine [extracellular] -> L-Lysine [cytoplasm]
   Genes: Slc7a3

1027. Y+LAT2 Utilized transport (r1942)
   L-Lysine [cytoplasm] + Sodium [extracellular] + L-Phenylalanine [extracellular] -> L-Lysine [extracellular] + Sodium [cytoplasm] + L-Phenylalanine [cytoplasm]
   Genes: Slc7a6

1028. Amino Acid-Polyamine-Organocation (APC) TCDB:2.A.3.8.15 (r1995)
   L-Lysine [extracellular] + L-Serine [cytoplasm] -> L-Lysine [cytoplasm] + L-Serine [extracellular]
   Genes: Slc7a9

1029. Y+LAT2 Utilized transport (r1947)
   L-Lysine [cytoplasm] + Sodium [extracellular] + L-Tyrosine [extracellular] -> L-Lysine [extracellular] + Sodium [cytoplasm] + L-Tyrosine [cytoplasm]
   Genes: Slc7a6

1030. Amino Acid-Polyamine-Organocation (APC) TCDB:2.A.3.8.15 (r1996)
   L-Lysine [extracellular] + L-Methionine [cytoplasm] -> L-Lysine [cytoplasm] + L-Methionine [extracellular]
   Genes: Slc7a9

1031. Y+LAT2 Utilized transport (r1952)
   L-Cysteine [extracellular] + L-Lysine [cytoplasm] + Sodium [extracellular] -> L-Cysteine [cytoplasm] + L-Lysine [extracellular] + Sodium [cytoplasm]
   Genes: Slc7a6

1032. Amino Acid-Polyamine-Organocation (APC) TCDB:2.A.3.8.15 (r1997)
   L-Lysine [extracellular] + L-Tryptophan [cytoplasm] -> L-Lysine [cytoplasm] + L-Tryptophan [extracellular]
   Genes: Slc7a9

1033. Y+LAT2 Utilized transport (r1957)
   L-Leucine [extracellular] + L-Lysine [cytoplasm] + Sodium [extracellular] -> L-Leucine [cytoplasm] + L-Lysine [extracellular] + Sodium [cytoplasm]
   Genes: Slc7a6

1034. Y+LAT2 Utilized transport (r1695)
   L-Alanine [extracellular] + L-Leucine [cytoplasm] + Sodium [extracellular] -> L-Alanine [cytoplasm] + L-Leucine [extracellular] + Sodium [cytoplasm]
   Genes: Slc7a6

1035. L-leucine transport via diffusion (LEUtec_EXP_1)
   L-Leucine [extracellular] -> L-Leucine [cytoplasm]
   Genes: Slc43a1

1036. Y+LAT2 Utilized transport (r1725)
   L-Leucine [cytoplasm] + Sodium [extracellular] + L-Serine [extracellular] -> L-Leucine [extracellular] + Sodium [cytoplasm] + L-Serine [cytoplasm]
   Genes: Slc7a6

1037. L-leucine transport via diffusion (LEUtec_EXP_2)
   L-Leucine [extracellular] -> L-Leucine [cytoplasm]
   Genes: Slc43a2

1038. Y+LAT2 Utilized transport (r1740)
   L-Leucine [cytoplasm] + L-Methionine [extracellular] + Sodium [extracellular] -> L-Leucine [extracellular] + L-Methionine [cytoplasm] + Sodium [cytoplasm]
   Genes: Slc7a6

1039. Amino Acid-Polyamine-Organocation (APC) TCDB:2.A.3.8.1 (reversible) (r1590_REV)
   L-Leucine [extracellular] + L-Serine [cytoplasm] -> L-Leucine [cytoplasm] + L-Serine [extracellular]
   Genes: Slc7a5

1040. Y+LAT2 Utilized transport (r1755)
   L-Leucine [cytoplasm] + Sodium [extracellular] + L-Tryptophan [extracellular] -> L-Leucine [extracellular] + Sodium [cytoplasm] + L-Tryptophan [cytoplasm]
   Genes: Slc7a6

1041. Amino Acid-Polyamine-Organocation (APC) TCDB:2.A.3.8.1 (reversible) (r1611_REV)
   L-Leucine [extracellular] + L-Tryptophan [cytoplasm] -> L-Leucine [cytoplasm] + L-Tryptophan [extracellular]
   Genes: Slc7a5

1042. Y+LAT2 Utilized transport (r1770)
   L-Leucine [cytoplasm] + Sodium [extracellular] + L-Phenylalanine [extracellular] -> L-Leucine [extracellular] + Sodium [cytoplasm] + L-Phenylalanine [cytoplasm]
   Genes: Slc7a6

1043. Amino Acid-Polyamine-Organocation (APC) TCDB:2.A.3.8.1 (reversible) (r1628_REV)
   L-Leucine [extracellular] + L-Tyrosine [cytoplasm] -> L-Leucine [cytoplasm] + L-Tyrosine [extracellular]
   Genes: Slc7a5

1044. Y+LAT2 Utilized transport (r1785)
   L-Leucine [cytoplasm] + Sodium [extracellular] + L-Tyrosine [extracellular] -> L-Leucine [extracellular] + Sodium [cytoplasm] + L-Tyrosine [cytoplasm]
   Genes: Slc7a6

1045. Amino Acid-Polyamine-Organocation (APC) TCDB:2.A.3.8.1 (r1642)
   L-Leucine [extracellular] + L-Proline [cytoplasm] -> L-Leucine [cytoplasm] + L-Proline [extracellular]
   Genes: Slc7a5

1046. Y+LAT2 Utilized transport (r1831)
   L-Leucine [cytoplasm] + Sodium [extracellular] + L-Proline [extracellular] -> L-Leucine [extracellular] + Sodium [cytoplasm] + L-Proline [cytoplasm]
   Genes: Slc7a6

1047. Amino Acid-Polyamine-Organocation (APC) TCDB:2.A.3.8.1 (r1645)
   L-Leucine [extracellular] + L-Threonine [cytoplasm] -> L-Leucine [cytoplasm] + L-Threonine [extracellular]
   Genes: Slc7a5

1048. Y+LAT2 Utilized transport (r1861)
   L-Leucine [cytoplasm] + Sodium [extracellular] + L-Valine [extracellular] -> L-Leucine [extracellular] + Sodium [cytoplasm] + L-Valine [cytoplasm]
   Genes: Slc7a6

1049. Y+LAT2 Utilized transport (r1810)
   L-Leucine [extracellular] + Sodium [extracellular] + L-Serine [cytoplasm] -> L-Leucine [cytoplasm] + Sodium [cytoplasm] + L-Serine [extracellular]
   Genes: Slc7a6

1050. Y+LAT2 Utilized transport (r1876)
   L-Leucine [cytoplasm] + Sodium [extracellular] + L-Threonine [extracellular] -> L-Leucine [extracellular] + Sodium [cytoplasm] + L-Threonine [cytoplasm]
   Genes: Slc7a6

1051. Y+LAT2 Utilized transport (r1811)
   L-Leucine [extracellular] + L-Methionine [cytoplasm] + Sodium [extracellular] -> L-Leucine [cytoplasm] + L-Methionine [extracellular] + Sodium [cytoplasm]
   Genes: Slc7a6

1052. Amino Acid-Polyamine-Organocation (APC) TCDB:2.A.3.8.15 (r2001)
   L-Leucine [cytoplasm] + L-Lysine [extracellular] -> L-Leucine [extracellular] + L-Lysine [cytoplasm]
   Genes: Slc7a9

1053. Y+LAT2 Utilized transport (r1812)
   L-Leucine [extracellular] + Sodium [extracellular] + L-Tryptophan [cytoplasm] -> L-Leucine [cytoplasm] + Sodium [cytoplasm] + L-Tryptophan [extracellular]
   Genes: Slc7a6

1054. Transport of 3-Hydroxy-L-Kynurenine (reversible) (HKYNRtr_REV)
   3-Hydroxy-L-Kynurenine [cytoplasm] + L-Tryptophan [extracellular] -> 3-Hydroxy-L-Kynurenine [extracellular] + L-Tryptophan [cytoplasm]
   Genes: Slc7a5

1055. Transport of 3-Hydroxy-L-Kynurenine (HKYNRtr)
   3-Hydroxy-L-Kynurenine [extracellular] + L-Tryptophan [cytoplasm] -> 3-Hydroxy-L-Kynurenine [cytoplasm] + L-Tryptophan [extracellular]
   Genes: Slc7a5

1056. Transport of L-Tryptophan into the intestinal cells by ATB0 transporter (TRPATB0tc)
   Chloride [extracellular] + 2 Sodium [extracellular] + L-Tryptophan [extracellular] -> Chloride [cytoplasm] + 2 Sodium [cytoplasm] + L-Tryptophan [cytoplasm]
   Genes: Slc6a14

1057. L-tryptophan transport (reversible) (TRPt_REV_EXP_1)
   L-Tryptophan [cytoplasm] -> L-Tryptophan [extracellular]
   Genes: Slc36a4

1058. Tyrptophan Transport by B0At3 (TRPB0AT3tc)
   Chloride [extracellular] + Sodium [extracellular] + L-Tryptophan [extracellular] -> Chloride [cytoplasm] + Sodium [cytoplasm] + L-Tryptophan [cytoplasm]
   Genes: Slc6a18 and Cltrn

1059. L-tryptophan transport (reversible) (TRPt_REV_EXP_2)
   L-Tryptophan [cytoplasm] -> L-Tryptophan [extracellular]
   Genes: Slc16a10

1060. L-tryptophan transport in via sodium symport (TRPt4_EXP_1)
   Sodium [extracellular] + L-Tryptophan [extracellular] -> Sodium [cytoplasm] + L-Tryptophan [cytoplasm]
   Genes: Slc6a14

1061. Amino Acid-Polyamine-Organocation (APC) TCDB:2.A.3.8.1 (r1586)
   L-Serine [extracellular] + L-Tryptophan [cytoplasm] -> L-Serine [cytoplasm] + L-Tryptophan [extracellular]
   Genes: Slc7a5

1062. L-cystine/glycine exchanger (cystine in) (CYSTSERex)
   L-Cystine [extracellular] + L-Serine [cytoplasm] -> L-Cystine [cytoplasm] + L-Serine [extracellular]
   Genes: Slc3a1 and Slc7a9

1063. Transport of L-Serine into the intestinal cells by ATB0 transporter (SERATB0tc)
   Chloride [extracellular] + 2 Sodium [extracellular] + L-Serine [extracellular] -> Chloride [cytoplasm] + 2 Sodium [cytoplasm] + L-Serine [cytoplasm]
   Genes: Slc6a14

1064. Serine transport (Na, H coupled) (reversible) (SERtN1_REV)
   H+ [extracellular] + 2 Sodium [cytoplasm] + L-Serine [cytoplasm] -> H+ [cytoplasm] + 2 Sodium [extracellular] + L-Serine [extracellular]
   Genes: Slc38a5

1065. Serine Transport by B0At3 (SERB0AT3tc)
   Chloride [extracellular] + Sodium [extracellular] + L-Serine [extracellular] -> Chloride [cytoplasm] + Sodium [cytoplasm] + L-Serine [cytoplasm]
   Genes: Slc6a18 and Cltrn

1066. L-serine/L-threonine Na-dependent exchange (Thr-L in) (THRSERNaEx_EXP_1)
   Sodium [extracellular] + L-Serine [cytoplasm] + L-Threonine [extracellular] -> Sodium [cytoplasm] + L-Serine [extracellular] + L-Threonine [cytoplasm]
   Genes: Slc1a4

1067. L-serine/L-threonine Na-dependent exchange (Ser-L in) (SERTHRNaEx_EXP_1)
   Sodium [extracellular] + L-Serine [extracellular] + L-Threonine [cytoplasm] -> Sodium [cytoplasm] + L-Serine [cytoplasm] + L-Threonine [extracellular]
   Genes: Slc1a4

1068. L-serine/L-threonine Na-dependent exchange (Thr-L in) (THRSERNaEx_EXP_2)
   Sodium [extracellular] + L-Serine [cytoplasm] + L-Threonine [extracellular] -> Sodium [cytoplasm] + L-Serine [extracellular] + L-Threonine [cytoplasm]
   Genes: Slc1a5

1069. L-serine/L-threonine Na-dependent exchange (Ser-L in) (SERTHRNaEx_EXP_2)
   Sodium [extracellular] + L-Serine [extracellular] + L-Threonine [cytoplasm] -> Sodium [cytoplasm] + L-Serine [cytoplasm] + L-Threonine [extracellular]
   Genes: Slc1a5

1070. Amino Acid-Polyamine-Organocation (APC) TCDB:2.A.3.8.1 (reversible) (r1585_REV)
   L-Methionine [extracellular] + L-Serine [cytoplasm] -> L-Methionine [cytoplasm] + L-Serine [extracellular]
   Genes: Slc7a5

1071. L-methionine transport via diffusion (extracellular to cytosol) (reversible) (METtec_REV_EXP_1)
   L-Methionine [cytoplasm] -> L-Methionine [extracellular]
   Genes: Slc43a1

1072. Methionine Transport by B0At3 (METB0AT3tc)
   Chloride [extracellular] + L-Methionine [extracellular] + Sodium [extracellular] -> Chloride [cytoplasm] + L-Methionine [cytoplasm] + Sodium [cytoplasm]
   Genes: Slc6a18 and Cltrn

1073. L-methionine transport via diffusion (extracellular to cytosol) (reversible) (METtec_REV_EXP_2)
   L-Methionine [cytoplasm] -> L-Methionine [extracellular]
   Genes: Slc43a2

1074. L-methionine transport in via sodium symport (METt4_EXP_1)
   L-Methionine [extracellular] + Sodium [extracellular] -> L-Methionine [cytoplasm] + Sodium [cytoplasm]
   Genes: Slc38a1

1075. Amino Acid-Polyamine-Organocation (APC) TCDB:2.A.3.8.1 (r1585)
   L-Methionine [cytoplasm] + L-Serine [extracellular] -> L-Methionine [extracellular] + L-Serine [cytoplasm]
   Genes: Slc7a5

1076. L-methionine transport in via sodium symport (METt4_EXP_2)
   L-Methionine [extracellular] + Sodium [extracellular] -> L-Methionine [cytoplasm] + Sodium [cytoplasm]
   Genes: Slc6a14

1077. Amino Acid-Polyamine-Organocation (APC) TCDB:2.A.3.8.1 (reversible) (r1597_REV)
   L-Methionine [cytoplasm] + L-Tryptophan [extracellular] -> L-Methionine [extracellular] + L-Tryptophan [cytoplasm]
   Genes: Slc7a5

1078. L-methionine transport in via sodium symport (METt4_EXP_3)
   L-Methionine [extracellular] + Sodium [extracellular] -> L-Methionine [cytoplasm] + Sodium [cytoplasm]
   Genes: Slc38a2

1079. Amino Acid-Polyamine-Organocation (APC) TCDB:2.A.3.8.1 (reversible) (r1598_REV)
   L-Methionine [cytoplasm] + L-Phenylalanine [extracellular] -> L-Methionine [extracellular] + L-Phenylalanine [cytoplasm]
   Genes: Slc7a5

1080. L-methionine transport in via sodium symport (METt4_EXP_4)
   L-Methionine [extracellular] + Sodium [extracellular] -> L-Methionine [cytoplasm] + Sodium [cytoplasm]
   Genes: Slc22a5

1081. Amino Acid-Polyamine-Organocation (APC) TCDB:2.A.3.8.1 (reversible) (r1599_REV)
   L-Methionine [cytoplasm] + L-Tyrosine [extracellular] -> L-Methionine [extracellular] + L-Tyrosine [cytoplasm]
   Genes: Slc7a5

1082. L-methionine transport in via sodium symport (METt4_EXP_5)
   L-Methionine [extracellular] + Sodium [extracellular] -> L-Methionine [cytoplasm] + Sodium [cytoplasm]
   Genes: Slc6a19 and Cltrn

1083. Amino Acid-Polyamine-Organocation (APC) TCDB:2.A.3.8.1 (reversible) (r1602_REV)
   L-Methionine [cytoplasm] + L-Proline [extracellular] -> L-Methionine [extracellular] + L-Proline [cytoplasm]
   Genes: Slc7a5

1084. L-methionine transport in via sodium symport (METt4_EXP_6)
   L-Methionine [extracellular] + Sodium [extracellular] -> L-Methionine [cytoplasm] + Sodium [cytoplasm]
   Genes: Slc6a19 and Ace2

1085. Amino Acid-Polyamine-Organocation (APC) TCDB:2.A.3.8.1 (reversible) (r1604_REV)
   L-Methionine [cytoplasm] + L-Valine [extracellular] -> L-Methionine [extracellular] + L-Valine [cytoplasm]
   Genes: Slc7a5

1086. L-methionine transport via diffusion (extracellular to cytosol) (METtec_EXP_1)
   L-Methionine [extracellular] -> L-Methionine [cytoplasm]
   Genes: Slc43a1

1087. Amino Acid-Polyamine-Organocation (APC) TCDB:2.A.3.8.1 (reversible) (r1605_REV)
   L-Methionine [cytoplasm] + L-Threonine [extracellular] -> L-Methionine [extracellular] + L-Threonine [cytoplasm]
   Genes: Slc7a5

1088. L-methionine transport via diffusion (extracellular to cytosol) (METtec_EXP_2)
   L-Methionine [extracellular] -> L-Methionine [cytoplasm]
   Genes: Slc43a2

1089. Y+LAT2 Utilized transport (r1720)
   L-Methionine [cytoplasm] + Sodium [extracellular] + L-Serine [extracellular] -> L-Methionine [extracellular] + Sodium [cytoplasm] + L-Serine [cytoplasm]
   Genes: Slc7a6

1090. Amino Acid-Polyamine-Organocation (APC) TCDB:2.A.3.8.1 (r1597)
   L-Methionine [extracellular] + L-Tryptophan [cytoplasm] -> L-Methionine [cytoplasm] + L-Tryptophan [extracellular]
   Genes: Slc7a5

1091. Y+LAT2 Utilized transport (r1751)
   L-Methionine [cytoplasm] + Sodium [extracellular] + L-Tryptophan [extracellular] -> L-Methionine [extracellular] + Sodium [cytoplasm] + L-Tryptophan [cytoplasm]
   Genes: Slc7a6

1092. Amino Acid-Polyamine-Organocation (APC) TCDB:2.A.3.8.1 (r1598)
   L-Methionine [extracellular] + L-Phenylalanine [cytoplasm] -> L-Methionine [cytoplasm] + L-Phenylalanine [extracellular]
   Genes: Slc7a5

1093. Y+LAT2 Utilized transport (r1766)
   L-Methionine [cytoplasm] + Sodium [extracellular] + L-Phenylalanine [extracellular] -> L-Methionine [extracellular] + Sodium [cytoplasm] + L-Phenylalanine [cytoplasm]
   Genes: Slc7a6

1094. Amino Acid-Polyamine-Organocation (APC) TCDB:2.A.3.8.1 (r1599)
   L-Methionine [extracellular] + L-Tyrosine [cytoplasm] -> L-Methionine [cytoplasm] + L-Tyrosine [extracellular]
   Genes: Slc7a5

1095. Y+LAT2 Utilized transport (r1781)
   L-Methionine [cytoplasm] + Sodium [extracellular] + L-Tyrosine [extracellular] -> L-Methionine [extracellular] + Sodium [cytoplasm] + L-Tyrosine [cytoplasm]
   Genes: Slc7a6

1096. Amino Acid-Polyamine-Organocation (APC) TCDB:2.A.3.8.1 (r1602)
   L-Methionine [extracellular] + L-Proline [cytoplasm] -> L-Methionine [cytoplasm] + L-Proline [extracellular]
   Genes: Slc7a5

1097. Y+LAT2 Utilized transport (r1826)
   L-Methionine [cytoplasm] + Sodium [extracellular] + L-Proline [extracellular] -> L-Methionine [extracellular] + Sodium [cytoplasm] + L-Proline [cytoplasm]
   Genes: Slc7a6

1098. Amino Acid-Polyamine-Organocation (APC) TCDB:2.A.3.8.1 (r1604)
   L-Methionine [extracellular] + L-Valine [cytoplasm] -> L-Methionine [cytoplasm] + L-Valine [extracellular]
   Genes: Slc7a5

1099. Y+LAT2 Utilized transport (r1856)
   L-Methionine [cytoplasm] + Sodium [extracellular] + L-Valine [extracellular] -> L-Methionine [extracellular] + Sodium [cytoplasm] + L-Valine [cytoplasm]
   Genes: Slc7a6

1100. Amino Acid-Polyamine-Organocation (APC) TCDB:2.A.3.8.1 (r1605)
   L-Methionine [extracellular] + L-Threonine [cytoplasm] -> L-Methionine [cytoplasm] + L-Threonine [extracellular]
   Genes: Slc7a5

1101. Y+LAT2 Utilized transport (r1871)
   L-Methionine [cytoplasm] + Sodium [extracellular] + L-Threonine [extracellular] -> L-Methionine [extracellular] + Sodium [cytoplasm] + L-Threonine [cytoplasm]
   Genes: Slc7a6

1102. Y+LAT2 Utilized transport (r1735)
   L-Methionine [extracellular] + Sodium [extracellular] + L-Serine [cytoplasm] -> L-Methionine [cytoplasm] + Sodium [cytoplasm] + L-Serine [extracellular]
   Genes: Slc7a6

1103. Amino Acid-Polyamine-Organocation (APC) TCDB:2.A.3.8.15 (r2028)
   L-Methionine [cytoplasm] + Ornithine [extracellular] -> L-Methionine [extracellular] + Ornithine [cytoplasm]
   Genes: Slc7a9

1104. Y+LAT2 Utilized transport (r1736)
   L-Methionine [extracellular] + Sodium [extracellular] + L-Tryptophan [cytoplasm] -> L-Methionine [cytoplasm] + Sodium [cytoplasm] + L-Tryptophan [extracellular]
   Genes: Slc7a6

1105. L-tryptophan transport in via sodium symport (TRPt4_EXP_2)
   Sodium [extracellular] + L-Tryptophan [extracellular] -> Sodium [cytoplasm] + L-Tryptophan [cytoplasm]
   Genes: Slc6a19 and Cltrn

1106. Amino Acid-Polyamine-Organocation (APC) TCDB:2.A.3.8.1 (reversible) (r1608_REV)
   L-Phenylalanine [extracellular] + L-Tryptophan [cytoplasm] -> L-Phenylalanine [cytoplasm] + L-Tryptophan [extracellular]
   Genes: Slc7a5

1107. L-phenylalanine transport via diffusion (extracellular to cytosol) (reversible) (PHEtec_REV_EXP_1)
   L-Phenylalanine [cytoplasm] -> L-Phenylalanine [extracellular]
   Genes: Slc16a10

1108. Transport of L-Phenylalanine into the intestinal cells by ATB0 transporter (PHEATB0tc)
   Chloride [extracellular] + 2 Sodium [extracellular] + L-Phenylalanine [extracellular] -> Chloride [cytoplasm] + 2 Sodium [cytoplasm] + L-Phenylalanine [cytoplasm]
   Genes: Slc6a14

1109. L-phenylalanine transport via diffusion (extracellular to cytosol) (reversible) (PHEtec_REV_EXP_2)
   L-Phenylalanine [cytoplasm] -> L-Phenylalanine [extracellular]
   Genes: Slc43a2

1110. Phenylalanine Transport by B0At3 (PHEB0AT3tc)
   Chloride [extracellular] + Sodium [extracellular] + L-Phenylalanine [extracellular] -> Chloride [cytoplasm] + Sodium [cytoplasm] + L-Phenylalanine [cytoplasm]
   Genes: Slc6a18 and Cltrn

1111. L-phenylalanine transport via diffusion (extracellular to cytosol) (reversible) (PHEtec_REV_EXP_3)
   L-Phenylalanine [cytoplasm] -> L-Phenylalanine [extracellular]
   Genes: Slc43a1

1112. L-phenylalanine transport in via sodium symport (PHEt4_EXP_1)
   Sodium [extracellular] + L-Phenylalanine [extracellular] -> Sodium [cytoplasm] + L-Phenylalanine [cytoplasm]
   Genes: Slc38a2

1113. Transport of L-Threonine into the cell and efflux of L-Phenylalanine out of the cell by LAT2 on the basolateral surfaces of kidney and intestine and Amino Acid-Polyamine-Organocation (APC) TCDB:2.A.3.8.1 (THRPHELAT2tc)
   L-Phenylalanine [cytoplasm] + L-Threonine [extracellular] -> L-Phenylalanine [extracellular] + L-Threonine [cytoplasm]
   Genes: Slc7a8

1114. L-phenylalanine transport in via sodium symport (PHEt4_EXP_2)
   Sodium [extracellular] + L-Phenylalanine [extracellular] -> Sodium [cytoplasm] + L-Phenylalanine [cytoplasm]
   Genes: Slc7a3

1115. Transport of L-Tyrosine into the cell and efflux of L-Phenylalanine out of the cell by LAT2 on the basolateral surfaces of kidney and intestine and Amino Acid-Polyamine-Organocation (APC) TCDB:2.A.3.8.1 (TYRPHELAT2tc)
   L-Phenylalanine [cytoplasm] + L-Tyrosine [extracellular] -> L-Phenylalanine [extracellular] + L-Tyrosine [cytoplasm]
   Genes: Slc7a8

1116. L-phenylalanine transport in via sodium symport (PHEt4_EXP_3)
   Sodium [extracellular] + L-Phenylalanine [extracellular] -> Sodium [cytoplasm] + L-Phenylalanine [cytoplasm]
   Genes: Slc6a14

1117. Transport of L-Valine into the cell and efflux of L-Phenylalanine out of the cell by LAT2 on the basolateral surfaces of kidney and intestine and Amino Acid-Polyamine-Organocation (APC) TCDB:2.A.3.8.1 (VALPHELAT2tc)
   L-Phenylalanine [cytoplasm] + L-Valine [extracellular] -> L-Phenylalanine [extracellular] + L-Valine [cytoplasm]
   Genes: Slc7a8

1118. L-phenylalanine transport in via sodium symport (PHEt4_EXP_4)
   Sodium [extracellular] + L-Phenylalanine [extracellular] -> Sodium [cytoplasm] + L-Phenylalanine [cytoplasm]
   Genes: Slc7a2

1119. Amino Acid-Polyamine-Organocation (APC) TCDB:2.A.3.8.1 (r1587)
   L-Phenylalanine [cytoplasm] + L-Serine [extracellular] -> L-Phenylalanine [extracellular] + L-Serine [cytoplasm]
   Genes: Slc7a5

1120. L-phenylalanine transport in via sodium symport (PHEt4_EXP_5)
   Sodium [extracellular] + L-Phenylalanine [extracellular] -> Sodium [cytoplasm] + L-Phenylalanine [cytoplasm]
   Genes: Slc38a1

1121. Amino Acid-Polyamine-Organocation (APC) TCDB:2.A.3.8.1 (r1608)
   L-Phenylalanine [cytoplasm] + L-Tryptophan [extracellular] -> L-Phenylalanine [extracellular] + L-Tryptophan [cytoplasm]
   Genes: Slc7a5

1122. L-phenylalanine transport in via sodium symport (PHEt4_EXP_6)
   Sodium [extracellular] + L-Phenylalanine [extracellular] -> Sodium [cytoplasm] + L-Phenylalanine [cytoplasm]
   Genes: Slc7a1

1123. Amino Acid-Polyamine-Organocation (APC) TCDB:2.A.3.8.1 (reversible) (r1621_REV)
   L-Phenylalanine [cytoplasm] + L-Proline [extracellular] -> L-Phenylalanine [extracellular] + L-Proline [cytoplasm]
   Genes: Slc7a5

1124. L-phenylalanine transport in via sodium symport (PHEt4_EXP_7)
   Sodium [extracellular] + L-Phenylalanine [extracellular] -> Sodium [cytoplasm] + L-Phenylalanine [cytoplasm]
   Genes: Slc38a4

1125. Y+LAT2 Utilized transport (r1692)
   L-Alanine [extracellular] + Sodium [extracellular] + L-Phenylalanine [cytoplasm] -> L-Alanine [cytoplasm] + Sodium [cytoplasm] + L-Phenylalanine [extracellular]
   Genes: Slc7a6

1126. L-phenylalanine transport in via sodium symport (PHEt4_EXP_8)
   Sodium [extracellular] + L-Phenylalanine [extracellular] -> Sodium [cytoplasm] + L-Phenylalanine [cytoplasm]
   Genes: Slc6a19 and Cltrn

1127. Y+LAT2 Utilized transport (r1722)
   Sodium [extracellular] + L-Phenylalanine [cytoplasm] + L-Serine [extracellular] -> Sodium [cytoplasm] + L-Phenylalanine [extracellular] + L-Serine [cytoplasm]
   Genes: Slc7a6

1128. L-phenylalanine transport in via sodium symport (PHEt4_EXP_9)
   Sodium [extracellular] + L-Phenylalanine [extracellular] -> Sodium [cytoplasm] + L-Phenylalanine [cytoplasm]
   Genes: Ace2

1129. Y+LAT2 Utilized transport (r1737)
   L-Methionine [extracellular] + Sodium [extracellular] + L-Phenylalanine [cytoplasm] -> L-Methionine [cytoplasm] + Sodium [cytoplasm] + L-Phenylalanine [extracellular]
   Genes: Slc7a6

1130. L-phenylalanine transport via diffusion (extracellular to cytosol) (PHEtec_EXP_1)
   L-Phenylalanine [extracellular] -> L-Phenylalanine [cytoplasm]
   Genes: Slc16a10

1131. Y+LAT2 Utilized transport (r1752)
   Sodium [extracellular] + L-Phenylalanine [cytoplasm] + L-Tryptophan [extracellular] -> Sodium [cytoplasm] + L-Phenylalanine [extracellular] + L-Tryptophan [cytoplasm]
   Genes: Slc7a6

1132. L-phenylalanine transport via diffusion (extracellular to cytosol) (PHEtec_EXP_2)
   L-Phenylalanine [extracellular] -> L-Phenylalanine [cytoplasm]
   Genes: Slc43a2

1133. Y+LAT2 Utilized transport (r1783)
   Sodium [extracellular] + L-Phenylalanine [cytoplasm] + L-Tyrosine [extracellular] -> Sodium [cytoplasm] + L-Phenylalanine [extracellular] + L-Tyrosine [cytoplasm]
   Genes: Slc7a6

1134. L-phenylalanine transport via diffusion (extracellular to cytosol) (PHEtec_EXP_3)
   L-Phenylalanine [extracellular] -> L-Phenylalanine [cytoplasm]
   Genes: Slc43a1

1135. Y+LAT2 Utilized transport (r1813)
   L-Leucine [extracellular] + Sodium [extracellular] + L-Phenylalanine [cytoplasm] -> L-Leucine [cytoplasm] + Sodium [cytoplasm] + L-Phenylalanine [extracellular]
   Genes: Slc7a6

1136. Transport of L-Threonine into the cell and efflux of L-Phenylalanine out of the cell by LAT2 on the basolateral surfaces of kidney and intestine and Amino Acid-Polyamine-Organocation (APC) TCDB:2.A.3.8.1 (reversible) (THRPHELAT2tc_REV)
   L-Phenylalanine [extracellular] + L-Threonine [cytoplasm] -> L-Phenylalanine [cytoplasm] + L-Threonine [extracellular]
   Genes: Slc7a8

1137. Y+LAT2 Utilized transport (r1828)
   Sodium [extracellular] + L-Phenylalanine [cytoplasm] + L-Proline [extracellular] -> Sodium [cytoplasm] + L-Phenylalanine [extracellular] + L-Proline [cytoplasm]
   Genes: Slc7a6

1138. Transport of L-Tyrosine into the cell and efflux of L-Phenylalanine out of the cell by LAT2 on the basolateral surfaces of kidney and intestine and Amino Acid-Polyamine-Organocation (APC) TCDB:2.A.3.8.1 (reversible) (TYRPHELAT2tc_REV)
   L-Phenylalanine [extracellular] + L-Tyrosine [cytoplasm] -> L-Phenylalanine [cytoplasm] + L-Tyrosine [extracellular]
   Genes: Slc7a8

1139. Y+LAT2 Utilized transport (r1858)
   Sodium [extracellular] + L-Phenylalanine [cytoplasm] + L-Valine [extracellular] -> Sodium [cytoplasm] + L-Phenylalanine [extracellular] + L-Valine [cytoplasm]
   Genes: Slc7a6

1140. Transport of L-Valine into the cell and efflux of L-Phenylalanine out of the cell by LAT2 on the basolateral surfaces of kidney and intestine and Amino Acid-Polyamine-Organocation (APC) TCDB:2.A.3.8.1 (reversible) (VALPHELAT2tc_REV)
   L-Phenylalanine [extracellular] + L-Valine [cytoplasm] -> L-Phenylalanine [cytoplasm] + L-Valine [extracellular]
   Genes: Slc7a8

1141. Y+LAT2 Utilized transport (r1873)
   Sodium [extracellular] + L-Phenylalanine [cytoplasm] + L-Threonine [extracellular] -> Sodium [cytoplasm] + L-Phenylalanine [extracellular] + L-Threonine [cytoplasm]
   Genes: Slc7a6

1142. Amino Acid-Polyamine-Organocation (APC) TCDB:2.A.3.8.1 (reversible) (r1587_REV)
   L-Phenylalanine [extracellular] + L-Serine [cytoplasm] -> L-Phenylalanine [cytoplasm] + L-Serine [extracellular]
   Genes: Slc7a5

1143. Amino Acid-Polyamine-Organocation (APC) TCDB:2.A.3.8.15 (r1998)
   L-Lysine [extracellular] + L-Phenylalanine [cytoplasm] -> L-Lysine [cytoplasm] + L-Phenylalanine [extracellular]
   Genes: Slc7a9

1144. Y+LAT2 Utilized transport (r1962)
   L-Lysine [cytoplasm] + Sodium [extracellular] + L-Proline [extracellular] -> L-Lysine [extracellular] + Sodium [cytoplasm] + L-Proline [cytoplasm]
   Genes: Slc7a6

1145. Amino Acid-Polyamine-Organocation (APC) TCDB:2.A.3.8.15 (r1999)
   L-Lysine [extracellular] + L-Tyrosine [cytoplasm] -> L-Lysine [cytoplasm] + L-Tyrosine [extracellular]
   Genes: Slc7a9

1146. Y+LAT2 Utilized transport (r1967)
   L-Asparagine [extracellular] + L-Lysine [cytoplasm] + Sodium [extracellular] -> L-Asparagine [cytoplasm] + L-Lysine [extracellular] + Sodium [cytoplasm]
   Genes: Slc7a6

1147. Amino Acid-Polyamine-Organocation (APC) TCDB:2.A.3.8.15 (r2002)
   L-Lysine [extracellular] + L-Proline [cytoplasm] -> L-Lysine [cytoplasm] + L-Proline [extracellular]
   Genes: Slc7a9

1148. Y+LAT2 Utilized transport (r1972)
   L-Lysine [cytoplasm] + Sodium [extracellular] + L-Valine [extracellular] -> L-Lysine [extracellular] + Sodium [cytoplasm] + L-Valine [cytoplasm]
   Genes: Slc7a6

1149. Amino Acid-Polyamine-Organocation (APC) TCDB:2.A.3.8.15 (r2004)
   L-Lysine [extracellular] + L-Valine [cytoplasm] -> L-Lysine [cytoplasm] + L-Valine [extracellular]
   Genes: Slc7a9

1150. Y+LAT2 Utilized transport (r1977)
   L-Lysine [cytoplasm] + Sodium [extracellular] + L-Threonine [extracellular] -> L-Lysine [extracellular] + Sodium [cytoplasm] + L-Threonine [cytoplasm]
   Genes: Slc7a6

1151. Amino Acid-Polyamine-Organocation (APC) TCDB:2.A.3.8.15 (r2005)
   L-Lysine [extracellular] + L-Threonine [cytoplasm] -> L-Lysine [cytoplasm] + L-Threonine [extracellular]
   Genes: Slc7a9

1152. Transport of L-Threonine into the intestinal cells by ATB0 transporter (THRATB0tc)
   Chloride [extracellular] + 2 Sodium [extracellular] + L-Threonine [extracellular] -> Chloride [cytoplasm] + 2 Sodium [cytoplasm] + L-Threonine [cytoplasm]
   Genes: Slc6a14

1153. Amino Acid-Polyamine-Organocation (APC) TCDB:2.A.3.8.1 (r1594)
   L-Serine [extracellular] + L-Threonine [cytoplasm] -> L-Serine [cytoplasm] + L-Threonine [extracellular]
   Genes: Slc7a5

1154. Amino Acid-Polyamine-Organocation (APC) TCDB:2.A.3.8.1 (reversible) (r1586_REV)
   L-Serine [cytoplasm] + L-Tryptophan [extracellular] -> L-Serine [extracellular] + L-Tryptophan [cytoplasm]
   Genes: Slc7a5

1155. L serine reversible transport via proton symport (SERt2r)
   H+ [extracellular] + L-Serine [extracellular] -> H+ [cytoplasm] + L-Serine [cytoplasm]
   Genes: Slc36a1

1156. Amino Acid-Polyamine-Organocation (APC) TCDB:2.A.3.8.1 (reversible) (r1588_REV)
   L-Serine [cytoplasm] + L-Tyrosine [extracellular] -> L-Serine [extracellular] + L-Tyrosine [cytoplasm]
   Genes: Slc7a5

1157. L-serine via sodium symport (SERt4_EXP_1)
   Sodium [extracellular] + L-Serine [extracellular] -> Sodium [cytoplasm] + L-Serine [cytoplasm]
   Genes: Slc38a1

1158. Amino Acid-Polyamine-Organocation (APC) TCDB:2.A.3.8.1 (reversible) (r1591_REV)
   L-Proline [extracellular] + L-Serine [cytoplasm] -> L-Proline [cytoplasm] + L-Serine [extracellular]
   Genes: Slc7a5

1159. Aspartate intake by system ASCT-1 transporter (ASPPROASCT1)
   L-Aspartate [extracellular] + Sodium [extracellular] + L-Proline [cytoplasm] -> L-Aspartate [cytoplasm] + Sodium [cytoplasm] + L-Proline [extracellular]
   Genes: Slc1a4

1160. Diffusion of aspartate into blood (ASPte)
   L-Aspartate [cytoplasm] -> L-Aspartate [extracellular]

1161. L-aspartate transport via Na, H symport and K antiport (ASPt6_EXP_1)
   L-Aspartate [extracellular] + H+ [extracellular] + Potassium [cytoplasm] + 3 Sodium [extracellular] -> L-Aspartate [cytoplasm] + H+ [cytoplasm] + Potassium [extracellular] + 3 Sodium [cytoplasm]
   Genes: Slc1a6

1162. H+/K+ gastric/non-gastric P-ATPase and ABC ATPase (HKt), EC 3.6.3.10, 3.6.3.12
   ATP [cytoplasm] + H2O [cytoplasm] + Potassium [extracellular] -> ADP [cytoplasm] + H+ [extracellular] + Potassium [cytoplasm] + Orthophosphate [cytoplasm]
   Genes: Atp4a and Atp4b

1163. D-aspartate transport via Na, H symport and K antiport (ASPDt6_EXP_1)
   D-Aspartate [extracellular] + H+ [extracellular] + Potassium [cytoplasm] + 3 Sodium [extracellular] -> D-Aspartate [cytoplasm] + H+ [cytoplasm] + Potassium [extracellular] + 3 Sodium [cytoplasm]
   Genes: Slc1a6

1164. D-aspartate transport, extracellular (ASPDTDe)
   D-Aspartate [cytoplasm] -> D-Aspartate [extracellular]

1165. D-aspartate transport, extracellular (reversible) (ASPDTDe_REV)
   D-Aspartate [extracellular] -> D-Aspartate [cytoplasm]

1166. D-aspartate transport via Na, H symport and K antiport (ASPDt6_EXP_2)
   D-Aspartate [extracellular] + H+ [extracellular] + Potassium [cytoplasm] + 3 Sodium [extracellular] -> D-Aspartate [cytoplasm] + H+ [cytoplasm] + Potassium [extracellular] + 3 Sodium [cytoplasm]
   Genes: Slc1a1

1167. K+-Cl- cotransport (KCCt_EXP_1)
   Chloride [extracellular] + Potassium [extracellular] -> Chloride [cytoplasm] + Potassium [cytoplasm]
   Genes: Slc12a7

1168. D-aspartate transport via Na, H symport and K antiport (ASPDt6_EXP_3)
   D-Aspartate [extracellular] + H+ [extracellular] + Potassium [cytoplasm] + 3 Sodium [extracellular] -> D-Aspartate [cytoplasm] + H+ [cytoplasm] + Potassium [extracellular] + 3 Sodium [cytoplasm]
   Genes: Slc1a3

1169. K+-Cl- cotransport (KCCt_EXP_2)
   Chloride [extracellular] + Potassium [extracellular] -> Chloride [cytoplasm] + Potassium [cytoplasm]
   Genes: Slc12a5

1170. D-aspartate transport via Na, H symport and K antiport (ASPDt6_EXP_4)
   D-Aspartate [extracellular] + H+ [extracellular] + Potassium [cytoplasm] + 3 Sodium [extracellular] -> D-Aspartate [cytoplasm] + H+ [cytoplasm] + Potassium [extracellular] + 3 Sodium [cytoplasm]
   Genes: Slc1a2

1171. K+-Cl- cotransport (KCCt_EXP_3)
   Chloride [extracellular] + Potassium [extracellular] -> Chloride [cytoplasm] + Potassium [cytoplasm]
   Genes: Slc12a6

1172. D-aspartate transport via Na, H symport and K antiport (ASPDt6_EXP_5)
   D-Aspartate [extracellular] + H+ [extracellular] + Potassium [cytoplasm] + 3 Sodium [extracellular] -> D-Aspartate [cytoplasm] + H+ [cytoplasm] + Potassium [extracellular] + 3 Sodium [cytoplasm]
   Genes: Slc1a7

1173. K+-Cl- cotransport (KCCt_EXP_4)
   Chloride [extracellular] + Potassium [extracellular] -> Chloride [cytoplasm] + Potassium [cytoplasm]
   Genes: Slc12a4

1174. L-aspartate transport via Na, H symport and K antiport (ASPt6_EXP_2)
   L-Aspartate [extracellular] + H+ [extracellular] + Potassium [cytoplasm] + 3 Sodium [extracellular] -> L-Aspartate [cytoplasm] + H+ [cytoplasm] + Potassium [extracellular] + 3 Sodium [cytoplasm]
   Genes: Slc1a1

1175. Potassium transport out via proton antiport (reversible) (Kt3r_REV)
   H+ [cytoplasm] + Potassium [extracellular] -> H+ [extracellular] + Potassium [cytoplasm]

1176. L-aspartate transport via Na, H symport and K antiport (ASPt6_EXP_3)
   L-Aspartate [extracellular] + H+ [extracellular] + Potassium [cytoplasm] + 3 Sodium [extracellular] -> L-Aspartate [cytoplasm] + H+ [cytoplasm] + Potassium [extracellular] + 3 Sodium [cytoplasm]
   Genes: Slc1a3

1177. Na+/Ca2+-K+ exchange (NCKt_EXP_1)
   Calcium [extracellular] + Potassium [extracellular] + 4 Sodium [cytoplasm] -> Calcium [cytoplasm] + Potassium [cytoplasm] + 4 Sodium [extracellular]
   Genes: Slc24a4

1178. Calcium (Ca+2) transport via diffusion (extracellular to periplasm) (reversible) (CA2t_REV), EC 3.6.3.8
   Calcium [cytoplasm] -> Calcium [extracellular]

1179. Calcium (Ca+2) transport via diffusion (extracellular to periplasm) (CA2t), EC 3.6.3.8
   Calcium [extracellular] -> Calcium [cytoplasm]

1180. Ca ATPase (CAATPS_1_EXP_1)
   ATP [cytoplasm] + Calcium [cytoplasm] + H2O [cytoplasm] -> ADP [cytoplasm] + Calcium [extracellular] + H+ [extracellular] + Orthophosphate [cytoplasm]
   Genes: Atp2b3

1181. Calcium / sodium antiporter (1:3), reversible (reversible) (CAt7r_REV_EXP_1)
   Calcium [extracellular] + 3 Sodium [cytoplasm] -> Calcium [cytoplasm] + 3 Sodium [extracellular]
   Genes: Slc8a3

1182. Ca ATPase (CAATPS_1_EXP_2)
   ATP [cytoplasm] + Calcium [cytoplasm] + H2O [cytoplasm] -> ADP [cytoplasm] + Calcium [extracellular] + H+ [extracellular] + Orthophosphate [cytoplasm]
   Genes: Atp2b2

1183. Calcium / sodium antiporter (1:3), reversible (reversible) (CAt7r_REV_EXP_2)
   Calcium [extracellular] + 3 Sodium [cytoplasm] -> Calcium [cytoplasm] + 3 Sodium [extracellular]
   Genes: Slc8a1

1184. Ca ATPase (CAATPS_1_EXP_3)
   ATP [cytoplasm] + Calcium [cytoplasm] + H2O [cytoplasm] -> ADP [cytoplasm] + Calcium [extracellular] + H+ [extracellular] + Orthophosphate [cytoplasm]
   Genes: Atp2b1

1185. Calcium / sodium antiporter (1:3), reversible (reversible) (CAt7r_REV_EXP_3)
   Calcium [extracellular] + 3 Sodium [cytoplasm] -> Calcium [cytoplasm] + 3 Sodium [extracellular]
   Genes: Slc8a2

1186. Ca ATPase (CAATPS_1_EXP_4)
   ATP [cytoplasm] + Calcium [cytoplasm] + H2O [cytoplasm] -> ADP [cytoplasm] + Calcium [extracellular] + H+ [extracellular] + Orthophosphate [cytoplasm]
   Genes: Atp2b4

1187. Transport of Homocarnosine (reversible) (HMCARNt_REV)
   Calcium [extracellular] + H+ [cytoplasm] + Homocarnosine [extracellular] -> Calcium [cytoplasm] + H+ [extracellular] + Homocarnosine [cytoplasm]

1188. Calcium / sodium antiporter (1:3), reversible (CAt7r_EXP_1)
   Calcium [cytoplasm] + 3 Sodium [extracellular] -> Calcium [extracellular] + 3 Sodium [cytoplasm]
   Genes: Slc8a3